Exchange and demand reactions in Bacillus subtilis subsp. subtilis str. 168
Subsystem of tl1_transposed_filled_constrained (YahyaFarooqi/AntiGEM), a genome-scale metabolic model of Bacillus subtilis subsp. subtilis str. 168. It holds 17 reactions.

Boundary reactions, extracellular space, leaves the system: Acetate; CO2; Glycolate; H2O; H+; Ammonium.
Boundary reactions, extracellular space, enters the system: Iron (Fe3+); D-Glucose; L-Glutamate; Calcium; Sulfate; L-Tryptophan; Potassium; Magnesium; O2; Phosphate.
Boundary reactions, extracellular space, closed by default: Citrate.